Riboflavin Metabolism in an organism or community that the file does not name
Subsystem of rbc (TOP)_flat (matthiaskoenig/sbmlutils), a genome-scale metabolic model of an organism or community that the file does not name. It holds 4 reactions and 7 genes.

- FAD + H2O -> AMP + FMN + 2 H+ in the cytosol. FADDP, encoded by EnpP1_AT1.
- FMN + H2O -> Phosphate + Riboflavin in the cytosol. ACP1 FMN, encoded by Acp1_AT1 or Acp1_AT3 or Acp1_AT2.
- ATP + Riboflavin -> ADP + FMN + H+ in the cytosol. Riboflavin kinase, encoded by Rfk_AT1.
- ATP + FMN + H+ -> FAD + Diphosphate in the cytosol. FMN adenylyltransferase, encoded by FadS_AT1 or FadS_AT2.

Genes: Acp1_AT1, Acp1_AT3, Acp1_AT2, EnpP1_AT1, FadS_AT1, FadS_AT2, Rfk_AT1